Pathway: Metabolic pathways - Mannheimia bovis (part 4 of 6)
KEGG pathway mbos01100
Organism: Mannheimia bovis (Prokaryotes > Bacteria > other Gammaproteobacteria > Mannheimia)
Projected from a reference pathway through KEGG orthologs, so not all of it need apply to this organism.

## Methionine degradation (module M00035, partly present)
1) L-Methionine <=> S-Adenosyl-L-methionine. Orthophosphate + Diphosphate + S-Adenosyl-L-methionine <=> ATP + L-Methionine + H2O (R00177, EC 2.5.1.6). Catalysed by S-adenosylmethionine synthetase: metK (ICJ55_09885).
2) S-Adenosyl-L-methionine <=> S-Adenosyl-L-homocysteine. S-Adenosyl-L-methionine + DNA cytosine <=> S-Adenosyl-L-homocysteine + 5-Methylcytosine in DNA (R04858, EC 2.1.1.37). Catalysed by DNA (cytosine-5)-methyltransferase 1: ICJ55_07045.
3) S-Adenosyl-L-homocysteine <=> L-Homocysteine. S-Adenosyl-L-homocysteine + H2O <=> Adenosine + L-Homocysteine (R00192, EC 3.13.2.1). Catalysed by adenosylhomocysteinase: ICJ55_04870.
4) L-Serine + L-Homocysteine <=> L-Cystathionine. Reaction R01290. No gene is listed for this step.

## C1-unit interconversion, prokaryotes (module M00140, partly present)
1) Tetrahydrofolate <=> 5,10-Methylenetetrahydrofolate. Reaction R00945 (ICJ55_04915), as in step 1 of module M00346.
2) 5,10-Methylenetetrahydrofolate <=> 5,10-Methenyltetrahydrofolate. 5,10-Methylenetetrahydrofolate + NADP+ <=> 5,10-Methenyltetrahydrofolate + NADPH (R01220, EC 1.5.1.5). Catalysed by methylenetetrahydrofolate dehydrogenase (NADP+) / methenyltetrahydrofolate cyclohydrolase: folD (ICJ55_06095).
3) 5,10-Methenyltetrahydrofolate <=> 10-Formyltetrahydrofolate. 5,10-Methenyltetrahydrofolate + H2O <=> 10-Formyltetrahydrofolate + H+ (R01655, EC 3.5.4.9). Catalysed by methylenetetrahydrofolate dehydrogenase (NADP+) / methenyltetrahydrofolate cyclohydrolase: folD.
4) 10-Formyltetrahydrofolate <=> Tetrahydrofolate. Reaction R00943. No gene is listed for this step.

## Isoleucine biosynthesis, pyruvate => 2-oxobutanoate (module M00535, partly present)
1) Pyruvate <=> (R)-2-Methylmalate. Reaction R07399. No gene is listed for this step.
2) (R)-2-Methylmalate <=> 2-Methylmaleate. (R)-2-Methylmalate <=> 2-Methylmaleate + H2O (R03896, EC 4.2.1.35). Catalysed by 3-isopropylmalate/(R)-2-methylmalate dehydratase large subunit: leuC; 3-isopropylmalate/(R)-2-methylmalate dehydratase small subunit: leuD.
3) 2-Methylmaleate <=> D-erythro-3-Methylmalate. 2-Methylmaleate + H2O <=> D-erythro-3-Methylmalate (R03898, EC 4.2.1.35). Catalysed by 3-isopropylmalate/(R)-2-methylmalate dehydratase large subunit: leuC; 3-isopropylmalate/(R)-2-methylmalate dehydratase small subunit: leuD.
4) D-erythro-3-Methylmalate <=> 2-Oxobutanoate. 2-Oxobutanoate + CO2 + NADH + H+ <=> D-erythro-3-Methylmalate + NAD+ (R00994, EC 1.1.1.85). Catalysed by 3-isopropylmalate dehydrogenase: leuB.

## Ascorbate degradation, ascorbate => D-xylulose-5P (module M00550, partly present)
1) Ascorbate <=> L-Ascorbate 6-phosphate. Reaction R07671. No gene is listed for this step.
2) L-Ascorbate 6-phosphate <=> 3-Dehydro-L-gulonate 6-phosphate. Reaction R07677. No gene is listed for this step.
3) 3-Dehydro-L-gulonate 6-phosphate <=> L-Xylulose 5-phosphate. 3-Dehydro-L-gulonate 6-phosphate + H+ <=> L-Xylulose 5-phosphate + CO2 (R07125, EC 4.1.1.85). Catalysed by 3-dehydro-L-gulonate-6-phosphate decarboxylase: ICJ55_01805.
4) L-Xylulose 5-phosphate <=> L-Ribulose 5-phosphate. L-Ribulose 5-phosphate <=> L-Xylulose 5-phosphate (R03244, EC 5.1.3.22). Catalysed by L-ribulose-5-phosphate 3-epimerase: ICJ55_01810.
5) L-Ribulose 5-phosphate <=> D-Xylulose 5-phosphate (R05850, EC 5.1.3.4). Catalysed by L-ribulose-5-phosphate 4-epimerase: ICJ55_01815.

## Dissimilatory nitrate reduction, nitrate => ammonia (module M00530, partly present)
1) Nitrate <=> Nitrite. Nitrite + Acceptor + H2O <=> Nitrate + Reduced acceptor (R00798, EC 1.7.99.-). Catalysed by nitrate reductase (cytochrome): napA (ICJ55_03320); nitrate reductase (cytochrome), electron transfer subunit: ICJ55_03335. Alternatively: 2 Ferrocytochrome + Nitrate <=> 2 Ferricytochrome + Nitrite + H2O (R03071, EC 1.9.6.1). Catalysed by nitrate reductase (cytochrome): napA.
2) Nitrite <=> Ammonia. Ammonia + 2 H2O + 6 Ferricytochrome c <=> Nitrite + 6 Ferrocytochrome c + 6 H+ (R05712, EC 1.7.2.2). Catalysed by nitrite reductase (cytochrome c-552): nrfA (ICJ55_04630).

## Cysteine biosynthesis, methionine => cysteine (module M00609, partly present)
1) L-Methionine <=> S-Adenosyl-L-methionine. Reaction R00177 (metK), as in step 1 of module M00035.
2) S-Adenosyl-L-methionine <=> S-Adenosyl-L-homocysteine. Reaction R10404. No gene is listed for this step.
3) S-Adenosyl-L-homocysteine <=> S-Ribosyl-L-homocysteine. S-Adenosyl-L-homocysteine + H2O <=> S-Ribosyl-L-homocysteine + Adenine (R00194, EC 3.2.2.9). Catalysed by adenosylhomocysteine nucleosidase: mtnN (ICJ55_01760).
4) S-Ribosyl-L-homocysteine <=> L-Homocysteine. S-Ribosyl-L-homocysteine <=> (S)-4,5-Dihydroxypentane-2,3-dione + L-Homocysteine (R01291, EC 4.4.1.21). Catalysed by S-ribosylhomocysteine lyase: luxS (ICJ55_10655).
5) L-Homocysteine <=> L-Cystathionine. Reaction R10305. No gene is listed for this step.
6) L-Cystathionine <=> L-Cysteine. Reaction R01001. No gene is listed for this step.

## dTDP-D-Fuc4NAc biosynthesis, Glc-1P => dTDP-D-Fuc4NAc (module M01025, partly present)
1) D-Glucose 1-phosphate <=> dTDP-glucose. Reaction R02328. No gene is listed for this step.
2) dTDP-glucose <=> dTDP-4-oxo-6-deoxy-D-glucose. dTDP-glucose <=> dTDP-4-oxo-6-deoxy-D-glucose + H2O (R06513, EC 4.2.1.46). Catalysed by dTDP-glucose 4,6-dehydratase: rfbB (ICJ55_01205).
3) dTDP-4-oxo-6-deoxy-D-glucose <=> dTDP-4-amino-4,6-dideoxy-D-galactose. dTDP-4-amino-4,6-dideoxy-D-galactose + 2-Oxoglutarate <=> dTDP-4-oxo-6-deoxy-D-glucose + L-Glutamate (R04438, EC 2.6.1.59). Catalysed by dTDP-4-amino-4,6-dideoxygalactose transaminase: rffA (ICJ55_01365).
4) dTDP-4-amino-4,6-dideoxy-D-galactose <=> dTDP-4-acetamido-4,6-dideoxy-alpha-D-galactose. Acetyl-CoA + dTDP-4-amino-4,6-dideoxy-D-galactose <=> CoA + dTDP-4-acetamido-4,6-dideoxy-alpha-D-galactose (R10142, EC 2.3.1.210). Catalysed by dTDP-4-amino-4,6-dideoxy-D-galactose acyltransferase: rffC (ICJ55_01370).

## C10-C20 isoprenoid biosynthesis, bacteria (module M00364, partly present)
1) Dimethylallyl diphosphate + Isopentenyl diphosphate <=> Geranyl diphosphate. Dimethylallyl diphosphate + Isopentenyl diphosphate <=> Diphosphate + Geranyl diphosphate (R01658, EC 2.5.1.1). Catalysed by farnesyl diphosphate synthase: ispA (ICJ55_06285).
2) Geranyl diphosphate + Isopentenyl diphosphate <=> trans,trans-Farnesyl diphosphate. Geranyl diphosphate + Isopentenyl diphosphate <=> Diphosphate + trans,trans-Farnesyl diphosphate (R02003, EC 2.5.1.10). Catalysed by farnesyl diphosphate synthase: ispA.
3) trans,trans-Farnesyl diphosphate + Isopentenyl diphosphate <=> Geranylgeranyl diphosphate. Reaction R02061. No gene is listed for this step.

## Glutathione biosynthesis, glutamate => glutathione (module M00118, partly present)
1) L-Glutamate <=> gamma-L-Glutamyl-L-cysteine. ATP + L-Glutamate + L-Cysteine <=> ADP + Orthophosphate + gamma-L-Glutamyl-L-cysteine (R00894, EC 6.3.2.2). Catalysed by glutamate---cysteine ligase: gshAB (ICJ55_00920).
2) gamma-L-Glutamyl-L-cysteine <=> Glutathione. ATP + gamma-L-Glutamyl-L-cysteine + Glycine <=> ADP + Orthophosphate + Glutathione (R00497, EC 6.3.2.3). Catalysed by glutamate---cysteine ligase / glutathione synthase: gshAB.

## Guanine ribonucleotide degradation, GMP => Urate (module M00959, partly present)
1) GMP <=> Guanosine. GMP + H2O <=> Guanosine + Orthophosphate (R01227, EC 3.1.3.5). Catalysed by 5'/3'-nucleotidase: surE; 5'-nucleotidase / UDP-sugar diphosphatase: ICJ55_07590.
2) Guanosine <=> Guanine. Guanosine + Orthophosphate <=> Guanine + alpha-D-Ribose 1-phosphate (R02147, EC 2.4.2.1). Catalysed by purine-nucleoside phosphorylase: deoD; purine-nucleoside/S-methyl-5'-thioadenosine phosphorylase / adenosine deaminase: pgeF.
3) Guanine <=> Xanthine. Reaction R01676. No gene is listed for this step.
4) Xanthine <=> Urate. Reaction R02103 or R02107. No gene is listed for this step.

## GDP-DDmanHep biosynthesis, sedoheptulose-7P => GDP-DDmanHep (module M01028, partly present)
1) Sedoheptulose 7-phosphate <=> D-glycero-alpha-D-manno-Heptose 7-phosphate (R09769, EC 5.3.1.28). Catalysed by D-sedoheptulose 7-phosphate isomerase: lpcA.
2) D-glycero-alpha-D-manno-Heptose 7-phosphate <=> D-glycero-alpha-D-manno-Heptose 1,7-bisphosphate. Reaction R09770. No gene is listed for this step.
3) D-glycero-alpha-D-manno-Heptose 1,7-bisphosphate <=> D-glycero-alpha-D-manno-Heptose 1-phosphate. D-glycero-alpha-D-manno-Heptose 1,7-bisphosphate + H2O <=> D-glycero-alpha-D-manno-Heptose 1-phosphate + Orthophosphate (R09771, EC 3.1.3.83). Catalysed by D-glycero-D-manno-heptose 1,7-bisphosphate phosphatase: gmhB.
4) D-glycero-alpha-D-manno-Heptose 1-phosphate <=> GDP-D-glycero-alpha-D-manno-heptose. Reaction R09772. No gene is listed for this step.

## Further reactions
* 3-Oxopropanoate <=> 3-Hydroxypropanoate. 3-Hydroxypropanoate + NADP+ <=> 3-Oxopropanoate + NADPH + H+ (R09289, EC 1.1.1.-). Catalysed by 3-hydroxy acid dehydrogenase / malonic semialdehyde reductase: ICJ55_08625.
* Acetaldehyde <=> Acetyl-CoA. Acetaldehyde + CoA + NAD+ <=> Acetyl-CoA + NADH + H+ (R00228, EC 1.2.1.10). Catalysed by acetaldehyde dehydrogenase / alcohol dehydrogenase: adhE (ICJ55_05850).
* 2-Oxoglutarate <=> L-Glutamate. L-Glutamate + NADP+ + H2O <=> 2-Oxoglutarate + Ammonia + NADPH + H+ (R00248, EC 1.4.1.4). Catalysed by glutamate dehydrogenase (NADP+): gdhA (ICJ55_08080).
* D-Erythrose 4-phosphate + Glycerone phosphate <=> Sedoheptulose 1,7-bisphosphate. Sedoheptulose 1,7-bisphosphate <=> Glycerone phosphate + D-Erythrose 4-phosphate (R01829, EC 4.1.2.13). Catalysed by fructose-bisphosphate aldolase, class II: fbaA.
* 5'-Methylthioadenosine <=> 5-Methylthio-D-ribose. 5'-Methylthioadenosine + H2O <=> Adenine + 5-Methylthio-D-ribose (R01401, EC 3.2.2.9). Catalysed by adenosylhomocysteine nucleosidase: mtnN.
* 5'-Methylthioadenosine <=> S-Methyl-5-thio-D-ribose 1-phosphate. 5'-Methylthioadenosine + Orthophosphate <=> Adenine + S-Methyl-5-thio-D-ribose 1-phosphate (R01402, EC 2.4.2.28). Catalysed by purine-nucleoside/S-methyl-5'-thioadenosine phosphorylase / adenosine deaminase: pgeF.
* Uroporphyrinogen III <=> Precorrin 2. 2 S-Adenosyl-L-methionine + Uroporphyrinogen III <=> 2 S-Adenosyl-L-homocysteine + Precorrin 2 (R03194, EC 2.1.1.107). Catalysed by uroporphyrin-III C-methyltransferase: ICJ55_05865.
* trans-Anhydromevalonate 5-phosphate <=> Isopentenyl phosphate. trans-Anhydromevalonate 5-phosphate <=> Isopentenyl phosphate + CO2 (R12895, EC 4.1.1.126). Catalysed by flavin prenyltransferase: ICJ55_08170.
* (5S,6S)-6-Amino-5-hydroxycyclohexa-1,3-diene-1-carboxylate <=> (1R,6S)-6-Amino-5-oxocyclohex-2-ene-1-carboxylate (R09707, EC 5.3.3.17). Catalysed by trans-2,3-dihydro-3-hydroxyanthranilate isomerase: ICJ55_03485.
* 5-Oxopentanoate <=> Glutarate. 5-Oxopentanoate + NAD+ + H2O <=> Glutarate + NADH + H+ (R02401, EC 1.2.1.20). Catalysed by succinate-semialdehyde dehydrogenase / glutarate-semialdehyde dehydrogenase: ICJ55_01495.
* L-Lysine <=> D-Lysine (R00460, EC 5.1.1.10). Catalysed by amino-acid racemase: ICJ55_00535.
* 2-Phosphoglycolate <=> Glycolate. 2-Phosphoglycolate + H2O <=> Glycolate + Orthophosphate (R01334, EC 3.1.3.18). Catalysed by phosphoglycolate phosphatase: ICJ55_03635.
* Glycine <=> Ammonia. Glycine + Tetrahydrofolate + NAD+ <=> 5,10-Methylenetetrahydrofolate + Ammonia + CO2 + NADH + H+ (R01221, EC 1.4.1.27). Catalysed by dihydrolipoyl dehydrogenase: lpdA.
* Uridine <=> alpha-D-Ribose 1-phosphate. Uridine + Orthophosphate <=> Uracil + alpha-D-Ribose 1-phosphate (R01876, EC 2.4.2.3). Catalysed by uridine phosphorylase: udp (ICJ55_02335).
* D-Ribulose 1-phosphate <=> Glycerone phosphate. D-Ribulose 1-phosphate <=> Glycerone phosphate + Glycolaldehyde (R12696, EC 4.1.2.17). Catalysed by L-fuculose-phosphate aldolase: ICJ55_02095.
* Adenylyl-[sulfur-carrier protein] <=> Thiocarboxy-[sulfur-carrier protein]. [Enzyme]-S-sulfanylcysteine + Adenylyl-[sulfur-carrier protein] + Reduced acceptor <=> AMP + Thiocarboxy-[sulfur-carrier protein] + [Enzyme]-cysteine + Acceptor (R07461, EC 2.8.1.4). Catalysed by tRNA uracil 4-sulfurtransferase: thiI (ICJ55_06100).
* 4-Amino-5-hydroxymethyl-2-methylpyrimidine diphosphate + 2-(2-Carboxy-4-methylthiazol-5-yl)ethyl phosphate <=> Thiamin monophosphate. 4-Amino-5-hydroxymethyl-2-methylpyrimidine diphosphate + 2-(2-Carboxy-4-methylthiazol-5-yl)ethyl phosphate <=> Thiamin monophosphate + Diphosphate + CO2 (R10712, EC 2.5.1.3). Catalysed by hydroxymethylpyrimidine kinase / phosphomethylpyrimidine kinase / thiamine-phosphate diphosphorylase: thiE.
* Thiamin monophosphate <=> Thiamin diphosphate. ATP + Thiamin monophosphate <=> ADP + Thiamin diphosphate (R00617, EC 2.7.4.16). Catalysed by thiamine-monophosphate kinase: thiL (ICJ55_10030).
* D-Xylulose <=> D-Xylulose 5-phosphate. ATP + D-Xylulose <=> ADP + D-Xylulose 5-phosphate (R01639, EC 2.7.1.17). Catalysed by xylulokinase: xylB (ICJ55_01555).
* 3,4-Dihydroxy-L-phenylalanine <=> 4,5-seco-Dopa. 3,4-Dihydroxy-L-phenylalanine + Oxygen <=> 4,5-seco-Dopa (R08836, EC 1.13.11.-). Catalysed by 4,5-DOPA dioxygenase extradiol: ygiD (ICJ55_08655).
* Coproporphyrin III <=> Fe-coproporphyrin III. Fe-coproporphyrin III + 2 H+ <=> Coproporphyrin III + Fe2+ (R11329, EC 4.99.1.9). Catalysed by protoporphyrin/coproporphyrin ferrochelatase: hemH.
* Nicotinate D-ribonucleotide <=> Deamino-NAD+. ATP + Nicotinate D-ribonucleotide <=> Diphosphate + Deamino-NAD+ (R03005, EC 2.7.7.1). Catalysed by HTH-type transcriptional regulator, transcriptional repressor of NAD biosynthesis genes: nadR (ICJ55_01030).
* (Z)-But-2-ene-1,2,3-tricarboxylate <=> (2S,3R)-3-Hydroxybutane-1,2,3-tricarboxylate. (2S,3R)-3-Hydroxybutane-1,2,3-tricarboxylate <=> (Z)-But-2-ene-1,2,3-tricarboxylate + H2O (R04425, EC 4.2.1.99). Catalysed by aconitate hydratase 2 / 2-methylisocitrate dehydratase: acnB.
* L-Leucine <=> 4-Methyl-2-oxopentanoate. L-Leucine + 2-Oxoglutarate <=> 4-Methyl-2-oxopentanoate + L-Glutamate (R01090, EC 2.6.1.42). Catalysed by branched-chain amino acid aminotransferase: ICJ55_05240.
* D-Mannose 6-phosphate <=> D-Mannose 1-phosphate (R01818, EC 5.4.2.8). Catalysed by phosphomannomutase: ICJ55_02230, ICJ55_08295.
* Oxaloacetate <=> L-Aspartate. L-Aspartate + 2-Oxoglutarate <=> Oxaloacetate + L-Glutamate (R00355, EC 2.6.1.1). Catalysed by aspartate aminotransferase: ICJ55_07765.
* Pyruvate <=> L-Alanine. L-Alanine + 2-Oxoglutarate <=> Pyruvate + L-Glutamate (R00258, EC 2.6.1.2). Catalysed by alanine-synthesizing transaminase: ICJ55_05305.
* N-Acetyl-L-citrulline <=> L-Citrulline. N-Acetyl-L-citrulline + H2O <=> Acetate + L-Citrulline (R09107, EC 3.5.1.16). Catalysed by acetylornithine deacetylase: argE.
* Anthraniloyl-CoA <=> 2-Methylquinolin-4-ol. Anthraniloyl-CoA + 2 Malonyl-CoA <=> 2-Methylquinolin-4-ol + 3 CO2 + 3 CoA (R12049, EC 2.3.1.-). Catalysed by acyl carrier protein: acpP (ICJ55_00875).
* Indoleglycerol phosphate <=> Indole. Indoleglycerol phosphate <=> Indole + D-Glyceraldehyde 3-phosphate (R02340, EC 4.2.1.20). Catalysed by tryptophan synthase alpha chain: trpA; tryptophan synthase beta chain: trpB.
* L-Gulonate <=> L-Gulono-1,4-lactone. L-Gulono-1,4-lactone + H2O <=> L-Gulonate (R02933, EC 3.1.1.17). Catalysed by gluconolactonase: ICJ55_01960.
* 2-Oxo-3-hydroxy-4-phosphobutanoate <=> O-Phospho-4-hydroxy-L-threonine. O-Phospho-4-hydroxy-L-threonine + 2-Oxoglutarate <=> 2-Oxo-3-hydroxy-4-phosphobutanoate + L-Glutamate (R05085, EC 2.6.1.52). Catalysed by phosphoserine aminotransferase: serC.
* Thiamin monophosphate <=> Thiamine. Thiamin monophosphate + H2O <=> Thiamine + Orthophosphate (R02135, EC 3.1.3.1, 3.1.3.100). Catalysed by alkaline phosphatase: ICJ55_01445; ribosome biogenesis GTPase / thiamine phosphate phosphatase: rsgA (ICJ55_00125).
* 3-Ureidopropionate <=> beta-Alanine. 3-Ureidopropionate + H2O <=> beta-Alanine + CO2 + Ammonia (R00905, EC 3.5.1.6). Catalysed by beta-ureidopropionase / N-carbamoyl-L-amino-acid hydrolase: ICJ55_06500.
* (R)-3-Ureidoisobutyrate <=> (R)-3-Amino-2-methylpropanoate. (R)-3-Ureidoisobutyrate + H2O <=> (R)-3-Amino-2-methylpropanoate + CO2 + Ammonia (R04666, EC 3.5.1.6). Catalysed by beta-ureidopropionase / N-carbamoyl-L-amino-acid hydrolase: ICJ55_06500.
* 7,8-Diaminononanoate <=> Dethiobiotin. ATP + 7,8-Diaminononanoate + CO2 <=> ADP + Orthophosphate + Dethiobiotin (R03182, EC 6.3.3.3). Catalysed by dethiobiotin synthetase: bioD (ICJ55_08020).
* (S)-Allantoin <=> Allantoate. (S)-Allantoin + H2O <=> Allantoate (R02425, EC 3.5.2.5). Catalysed by allantoinase: allB (ICJ55_06400), allB (ICJ55_06450).
* L-Threonine <=> 2-Oxobutanoate. L-Threonine <=> 2-Oxobutanoate + Ammonia (R00996, EC 4.3.1.19). Catalysed by threonine dehydratase: ilvA (ICJ55_01065).
* N-Acetyl-D-mannosamine <=> N-Acetyl-D-mannosamine 6-phosphate. ATP + N-Acetyl-D-mannosamine <=> ADP + N-Acetyl-D-mannosamine 6-phosphate (R02705, EC 2.7.1.60). Catalysed by N-acylmannosamine kinase: ICJ55_02180.
* N-Acetyl-D-mannosamine 6-phosphate <=> N-Acetylneuraminate 9-phosphate. N-Acetylneuraminate 9-phosphate + Orthophosphate <=> N-Acetyl-D-mannosamine 6-phosphate + Phosphoenolpyruvate + H2O (R04435, EC 2.5.1.56). Catalysed by N-acetylneuraminate synthase: neuB.
* Ammonia <=> L-Glutamine. ATP + L-Glutamate + Ammonia <=> ADP + Orthophosphate + L-Glutamine (R00253, EC 6.3.1.2). Catalysed by glutamine synthetase: glnA (ICJ55_03495).
* (2R)-3-Sulfolactate <=> 3-Sulfopyruvate. (2R)-3-Sulfolactate + NAD+ <=> 3-Sulfopyruvate + NADH + H+ (R07136, EC 1.1.1.37). Catalysed by malate dehydrogenase: mdh.
* L-Aspartate 4-semialdehyde <=> L-2,4-Diaminobutanoate. L-Glutamate + L-Aspartate 4-semialdehyde <=> 2-Oxoglutarate + L-2,4-Diaminobutanoate (R06977, EC 2.6.1.76). Catalysed by diaminobutyrate-2-oxoglutarate transaminase: ICJ55_03295.
* O-Phospho-L-homoserine <=> L-Threonine. O-Phospho-L-homoserine + H2O <=> L-Threonine + Orthophosphate (R01466, EC 4.2.3.1). Catalysed by threonine synthase: thrC (ICJ55_03895).
* Reduced FMN <=> FMN. Reduced FMN + NAD+ <=> FMN + NADH + H+ (R05705, EC 1.5.1.36). Catalysed by flavin reductase (NADH): hpaC (ICJ55_09905).
* L-Serine <=> Pyruvate. L-Serine <=> Pyruvate + Ammonia (R00220, EC 4.3.1.17, 4.3.1.19). Catalysed by L-serine dehydratase: ICJ55_06120; threonine dehydratase: ilvA.
* 8-Amino-7-(carboxyamino)nonanoate <=> Dethiobiotin. 8-Amino-7-(carboxyamino)nonanoate + ATP <=> Dethiobiotin + ADP + Orthophosphate (R12934, EC 6.3.3.3). Catalysed by dethiobiotin synthetase: bioD.
* Decaprenol phosphate + UDP-N-acetyl-D-glucosamine <=> GlcNAc-pyrophosphoryldecaprenol. UDP-N-acetyl-D-glucosamine + Decaprenol phosphate <=> UMP + GlcNAc-pyrophosphoryldecaprenol (R12075, EC 2.7.8.35). Catalysed by UDP-GlcNAc:undecaprenyl-phosphate/decaprenyl-phosphate GlcNAc-1-phosphate transferase: wecA (ICJ55_01385).
* 1D-myo-Inositol 3-phosphate <=> myo-Inositol. 1D-myo-Inositol 3-phosphate + H2O <=> myo-Inositol + Orthophosphate (R01187, EC 3.1.3.25). Catalysed by myo-inositol-1(or 4)-monophosphatase: suhB (ICJ55_04940).
* (S)-Malate <=> Pyruvate + CO2. (S)-Malate + NADP+ <=> Pyruvate + CO2 + NADPH + H+ (R00216, EC 1.1.1.40). Catalysed by malate dehydrogenase (oxaloacetate-decarboxylating)(NADP+): ICJ55_10555.
* Sulfite <=> Hydrogen sulfide. Hydrogen sulfide + 3 NADP+ + 3 H2O <=> Sulfite + 3 NADPH + 3 H+ (R00858, EC 1.8.1.2). Catalysed by sulfite reductase (NADPH) flavoprotein alpha-component: ICJ55_01695.
* Dihydrolipoylprotein <=> Lipoylprotein. Dihydrolipoylprotein + NAD+ <=> Lipoylprotein + NADH + H+ (R03815, EC 1.8.1.4). Catalysed by dihydrolipoyl dehydrogenase: lpdA.
* sn-Glycerol 3-phosphate <=> 1-Acyl-sn-glycerol 3-phosphate. sn-Glycerol 3-phosphate + Acyl-CoA <=> 1-Acyl-sn-glycerol 3-phosphate + CoA (R00851, EC 2.3.1.15). Catalysed by glycerol-3-phosphate O-acyltransferase: plsB (ICJ55_09710).
* 1-Acyl-sn-glycerol 3-phosphate <=> Phosphatidate. Phosphatidate + CoA <=> 1-Acyl-sn-glycerol 3-phosphate + Acyl-CoA (R02241, EC 2.3.1.51). Catalysed by 1-acyl-sn-glycerol-3-phosphate acyltransferase: ICJ55_03155.
* (S)-1-Pyrroline-5-carboxylate <=> L-Proline. L-Proline + NAD+ <=> (S)-1-Pyrroline-5-carboxylate + NADH + H+ (R01248, EC 1.5.1.2). Catalysed by pyrroline-5-carboxylate reductase: ICJ55_00180.
* 1,6-Anhydro-N-acetyl-beta-muramate <=> N-Acetylmuramic acid 6-phosphate. ATP + 1,6-Anhydro-N-acetyl-beta-muramate + H2O <=> ADP + N-Acetylmuramic acid 6-phosphate (R12755, EC 2.7.1.170). Catalysed by anhydro-N-acetylmuramic acid kinase: ICJ55_09015.
* Succinate semialdehyde <=> Succinate. Succinate semialdehyde + NAD+ + H2O <=> Succinate + NADH + H+ (R00713, EC 1.2.1.16). Catalysed by succinate-semialdehyde dehydrogenase / glutarate-semialdehyde dehydrogenase: ICJ55_01495.
* Succinate semialdehyde <=> Succinate. Succinate semialdehyde + NADP+ + H2O <=> Succinate + NADPH + H+ (R00714, EC 1.2.1.16, 1.2.1.79). Catalysed by succinate-semialdehyde dehydrogenase / glutarate-semialdehyde dehydrogenase: ICJ55_01495.
* L-Ornithine <=> D-Ornithine (R00672, EC 5.1.1.10). Catalysed by amino-acid racemase: ICJ55_00535.
* L-Arogenate <=> L-Phenylalanine. L-Arogenate <=> L-Phenylalanine + H2O + CO2 (R00691, EC 4.2.1.51). Catalysed by chorismate mutase / prephenate dehydratase: ICJ55_04895.
* N-Acetyl-D-glucosamine <=> N-Acetyl-D-glucosamine 6-phosphate. ATP + N-Acetyl-D-glucosamine <=> ADP + N-Acetyl-D-glucosamine 6-phosphate (R01201, EC 2.7.1.59). Catalysed by N-acetylglucosamine kinase: nagK (ICJ55_06305).
* Starch <=> D-Glucose 1-phosphate. Starch + Orthophosphate <=> Amylose + D-Glucose 1-phosphate (R02111, EC 2.4.1.1). Catalysed by glycogen phosphorylase: ICJ55_06215, malP (ICJ55_10125); 4-alpha-glucanotransferase: malQ (ICJ55_10130); glycogen debranching enzyme: glgX (ICJ55_06200).
* UDP-alpha-D-galactose <=> UDP-alpha-D-galactofuranose (R00505, EC 5.4.99.9). Catalysed by UDP-galactopyranose mutase: glf (ICJ55_01195).
* Hexadecanoic acid <=> Palmitoyl-CoA. ATP + Hexadecanoic acid + CoA <=> AMP + Palmitoyl-CoA + Diphosphate (R01280, EC 6.2.1.3). Catalysed by long-chain-fatty-acid---CoA ligase: fadD (ICJ55_09115).
* D-Ribose 5-phosphate <=> 5-Phospho-alpha-D-ribose 1-diphosphate. ATP + D-Ribose 5-phosphate <=> AMP + 5-Phospho-alpha-D-ribose 1-diphosphate (R01049, EC 2.7.6.1). Catalysed by ribose-phosphate pyrophosphokinase: ICJ55_06810.
* 2-Oxoadipate <=> Glutaryl-CoA. 2-Oxoadipate + CoA + NAD+ <=> Glutaryl-CoA + CO2 + NADH + H+ (R01933, EC 1.2.1.-). Catalysed by dihydrolipoyl dehydrogenase: lpdA; 2-oxoglutarate dehydrogenase E2 component (dihydrolipoamide succinyltransferase): odhB.
* Malonyl-[acyl-carrier protein] + Hexadecanoyl-[acp] <=> 3-Oxostearoyl-[acp]. Hexadecanoyl-[acp] + Malonyl-[acyl-carrier protein] <=> 3-Oxostearoyl-[acp] + Acyl-carrier protein + CO2 (R07762, EC 2.3.1.41). Catalysed by 3-oxoacyl-[acyl-carrier-protein] synthase I: fabB.
* 3-Oxostearoyl-[acp] <=> (3R)-3-Hydroxyoctadecanoyl-[acyl-carrier protein]. 3-Oxostearoyl-[acp] + NADPH + H+ <=> (3R)-3-Hydroxyoctadecanoyl-[acyl-carrier protein] + NADP+ (R07763, EC 1.1.1.100). Catalysed by 3-oxoacyl-[acyl-carrier protein] reductase: fabG.
* (3R)-3-Hydroxyoctadecanoyl-[acyl-carrier protein] <=> (2E)-Octadecenoyl-[acp]. (3R)-3-Hydroxyoctadecanoyl-[acyl-carrier protein] <=> (2E)-Octadecenoyl-[acp] + H2O (R07764, EC 2.3.1.-, 4.2.1.-). Catalysed by 3-hydroxyacyl-[acyl-carrier-protein] dehydratase: fabZ.
* (2E)-Octadecenoyl-[acp] <=> Octadecanoyl-[acyl-carrier protein]. (2E)-Octadecenoyl-[acp] + NADH + H+ <=> Octadecanoyl-[acyl-carrier protein] + NAD+ (R07765, EC 1.3.1.9). Catalysed by enoyl-[acyl-carrier protein] reductase I: ICJ55_08320.
* CoA <=> Acyl-carrier protein. CoA + Apo-[acyl-carrier protein] <=> Adenosine 3',5'-bisphosphate + Acyl-carrier protein (R01625, EC 2.7.8.-). Catalysed by 4'-phosphopantetheinyl transferase: ICJ55_03830.
* Acyl-carrier protein <=> Pantetheine 4'-phosphate. Acyl-carrier protein + H2O <=> Pantetheine 4'-phosphate + Apo-[acyl-carrier protein] (R01623, EC 3.1.4.14). Catalysed by acyl carrier protein phosphodiesterase: ICJ55_02540.
* Pantetheine 4'-phosphate <=> Dephospho-CoA. Dephospho-CoA + H2O <=> Pantetheine 4'-phosphate + AMP (R03036, EC 3.6.1.9). Catalysed by nucleoside triphosphate diphosphatase: mazG (ICJ55_07750).
* Propanoyl-CoA <=> Propanoyl phosphate. Propanoyl-CoA + Orthophosphate <=> Propanoyl phosphate + CoA (R00921, EC 2.3.1.8). Catalysed by phosphate acetyltransferase: pta.
* Fumarate <=> L-Aspartate. L-Aspartate <=> Fumarate + Ammonia (R00490, EC 4.3.1.1). Catalysed by aspartate ammonia-lyase: aspA (ICJ55_09950).
* L-Glutamate <=> D-Glutamate (R00260, EC 5.1.1.3). Catalysed by glutamate racemase: ICJ55_02355.
* (4R)-4-Hydroxy-2-oxoglutarate <=> L-erythro-4-Hydroxyglutamate. L-erythro-4-Hydroxyglutamate + 2-Oxoglutarate <=> (4R)-4-Hydroxy-2-oxoglutarate + L-Glutamate (R05052, EC 2.6.1.1). Catalysed by aspartate aminotransferase: ICJ55_07765.
* Glycolaldehyde <=> Glycolate. Glycolaldehyde + NAD+ + H2O <=> Glycolate + NADH + H+ (R01333, EC 1.2.1.21). Catalysed by lactaldehyde dehydrogenase / glycolaldehyde dehydrogenase: aldA (ICJ55_02125).
* Pyridoxine <=> Pyridoxine phosphate. ATP + Pyridoxine <=> ADP + Pyridoxine phosphate (R01909, EC 2.7.1.35). Catalysed by pyridoxine kinase: pdxY (ICJ55_03135).
* Ammonia <=> Carbamoyl phosphate. ATP + Ammonia + HCO3- <=> ADP + Carbamoyl phosphate + H2O (R00150, EC 2.7.2.2). Catalysed by carbamate kinase: arcC (ICJ55_06430).
* Methylglyoxal <=> Pyruvate. Methylglyoxal + NAD+ + H2O <=> Pyruvate + NADH + H+ (R00203, EC 1.2.1.22). Catalysed by lactaldehyde dehydrogenase / glycolaldehyde dehydrogenase: aldA.
* Acetyl phosphate <=> Acetate. Acetyl phosphate + H2O <=> Acetate + Orthophosphate (R00317, EC 3.6.1.7). Catalysed by acylphosphatase: ICJ55_04395.
* Pyruvate <=> Acetyl-CoA. Pyruvate + CoA + NAD+ <=> Acetyl-CoA + CO2 + NADH + H+ (R00209, EC 1.2.1.104). Catalysed by pyruvate dehydrogenase E1 component: aceE (ICJ55_06820); dihydrolipoyl dehydrogenase: lpdA; pyruvate dehydrogenase E2 component (dihydrolipoyllysine-residue acetyltransferase): aceF (ICJ55_06825).
* Pyruvate <=> Acetyl-CoA. Acetyl-CoA + Formate <=> CoA + Pyruvate (R00212, EC 2.3.1.54). Catalysed by formate C-acetyltransferase: pflB (ICJ55_04860).
* Pyruvate <=> (R)-Lactate. (R)-Lactate + NAD+ <=> Pyruvate + NADH + H+ (R00704, EC 1.1.1.28). Catalysed by D-lactate dehydrogenase (quinone): dld (ICJ55_09865).
* Pyruvate <=> L-Cysteine. L-Cysteine + H2O <=> Hydrogen sulfide + Pyruvate + Ammonia (R00782, EC 4.4.1.13). Catalysed by cysteine-S-conjugate beta-lyase: metC.
* L-Cystine <=> Thiocysteine. L-Cystine + H2O <=> Pyruvate + Ammonia + Thiocysteine (R02408, EC 4.4.1.13). Catalysed by cysteine-S-conjugate beta-lyase: metC.
* L-Cysteate <=> 3-Sulfopyruvate. L-Cysteate + 2-Oxoglutarate <=> 3-Sulfopyruvate + L-Glutamate (R02433, EC 2.6.1.1). Catalysed by aspartate aminotransferase: ICJ55_07765.
* D-Alanine <=> D-Alanyl-D-alanine. ATP + 2 D-Alanine <=> ADP + Orthophosphate + D-Alanyl-D-alanine (R01150, EC 6.3.2.4). Catalysed by D-alanine-D-alanine ligase: ICJ55_00365.
* L-Cysteine <=> D-Cysteine (R00903, EC 5.1.1.10). Catalysed by amino-acid racemase: ICJ55_00535.
* 3-Sulfinylpyruvate <=> 3-Sulfino-L-alanine. 3-Sulfino-L-alanine + 2-Oxoglutarate <=> 3-Sulfinylpyruvate + L-Glutamate (R02619, EC 2.6.1.1). Catalysed by aspartate aminotransferase: ICJ55_07765.
* L-Cysteine + [Enzyme]-cysteine <=> [Enzyme]-S-sulfanylcysteine. [Enzyme]-cysteine + L-Cysteine <=> [Enzyme]-S-sulfanylcysteine + L-Alanine (R07460, EC 2.8.1.7). Catalysed by cysteine desulfurase: ICJ55_08960.
* Pyruvate <=> (R)-Lactate. (R)-Lactate + Quinone <=> Pyruvate + Hydroquinone (R11591, EC 1.1.5.12). Catalysed by D-lactate dehydrogenase (quinone): dld.
* Mercaptopyruvate <=> L-Cysteine. L-Cysteine + 2-Oxoglutarate <=> Mercaptopyruvate + Glutamate (R00896, EC 2.6.1.1). Catalysed by aspartate aminotransferase: ICJ55_07765.
* Phosphoenolpyruvate <=> Pyruvate. Nucleoside triphosphate + Pyruvate <=> NDP + Phosphoenolpyruvate (R02320, EC 2.7.1.40). Catalysed by pyruvate kinase: pyk.
* Oxaloacetate <=> Pyruvate. Oxaloacetate + 2 Sodium cation <=> Pyruvate + CO2 + 2 Sodium cation (R12212, EC 7.2.4.2). Catalysed by oxaloacetate decarboxylase (Na+ extruding) subunit alpha: oadA (ICJ55_04220); oxaloacetate decarboxylase (Na+ extruding) subunit gamma: ICJ55_04225; carboxybiotin decarboxylase: ICJ55_04215.
* Glyoxylate <=> Glycolate. Glycolate + NAD+ <=> Glyoxylate + NADH + H+ (R00717, EC 1.1.1.29). Catalysed by glycerate dehydrogenase: ICJ55_10385.
* 2-Oxoglutarate <=> Succinyl-CoA. 2-Oxoglutarate + CoA + NAD+ <=> Succinyl-CoA + CO2 + NADH + H+ (R08549, EC 1.2.1.105). Catalysed by 2-oxoglutarate dehydrogenase E1 component: sucA; dihydrolipoyl dehydrogenase: lpdA; 2-oxoglutarate dehydrogenase E2 component (dihydrolipoamide succinyltransferase): odhB.
* L-Glutamine <=> D-Glutamine (R00579, EC 5.1.1.10). Catalysed by amino-acid racemase: ICJ55_00535.
